MALME_3M (SysBioChalmers/EnzymeConstrained_humanModels): Ether lipid metabolism
Organism: Homo sapiens
8 reactions and 24 genes.

1. HMR_7598, EC 3.1.3.4
   2-acyl-1-alkyl-sn-glycero-3-phosphate + H2O -> 1-alkyl-2-acylglycerol + Pi  (cytosol)
   Genes: PLPP1 or LPIN2 or PLPPR2 or LPIN3 or LPIN1 or PLPP2 or PLPP5 or PLPP3 or PLPP4

2. HMR_7600, EC 2.7.8.2
   1-alkyl-2-acylglycerol + CDP-choline -> 1-radyl-2-acyl-sn-glycero-3-phosphocholine + CMP + H+  (cytosol)
   Genes: CHPT1 or CEPT1

3. HMR_7615, EC 3.1.1.4
   1-radyl-2-acyl-sn-glycero-3-phosphocholine + H2O -> 1-organyl-2-lyso-sn-glycero-3-phosphocholine + H+ + fatty acid pool  (cytosol)
   Genes: PLA2G4C or PLA2G4A or PLA2G12A or PLB1 or JMJD7-PLA2G4B or PLAAT3 or PLA2G6 or PLA2G4B

4. HMR_7614, EC 2.3.1.23
   1-organyl-2-lyso-sn-glycero-3-phosphocholine + acyl-CoA pool -> 1-radyl-2-acyl-sn-glycero-3-phosphocholine + CoA  (cytosol)
   Genes: LPCAT2 or LPCAT3 or LPCAT1 or LPCAT4

5. HMR_7610, EC 2.7.8.2
   1-alkyl-2-acetyl-sn-glycerol + CDP-choline <-> 2-acetyl-1-alkyl-sn-glycero-3-phosphocholine + CMP + H+  (cytosol)
   Genes: CHPT1 or CEPT1

6. fatty acyl-CoA reduction
   2 H+ + 2 NADPH + acyl-CoA pool -> CoA + 2 NADP+ + Hydroxy Alkyl Chain  (peroxisome)
   Genes: FAR1

7. HMR_7602, EC 2.3.1.23
   1-(1-alkenyl)-sn-glycero-3-phosphoethanolamine + acyl-CoA pool -> CoA + O-1-alk-1-enyl-2-acyl-sn-glycero-3-phosphoethanolamine  (cytosol)
   Genes: LPCAT2 or LPCAT3 or LPCAT1 or LPCAT4

8. HMR_7603, EC 3.1.1.4
   H2O + O-1-alk-1-enyl-2-acyl-sn-glycero-3-phosphoethanolamine -> 1-(1-alkenyl)-sn-glycero-3-phosphoethanolamine + H+ + fatty acid pool  (cytosol)
   Genes: PLA2G4C or PLA2G4A or PLA2G12A or PLB1 or JMJD7-PLA2G4B or PLAAT3 or PLA2G6 or PLA2G4B

Genes: PLPP1, LPIN2, PLPPR2, LPIN3, LPIN1, PLPP2, PLPP5, PLPP3, PLPP4, CHPT1, CEPT1, LPCAT2, LPCAT3, LPCAT1, LPCAT4, PLA2G4C, PLA2G4A, PLA2G12A, PLB1, JMJD7-PLA2G4B, PLAAT3, PLA2G6, PLA2G4B, FAR1